Thiamine metabolism in Acinetobacter baumannii ABNIH19
Subsystem of AGORA2 Acinetobacter baumannii ABNIH19, a genome-scale metabolic model of Acinetobacter baumannii ABNIH19, version 2.01. It holds 13 reactions and 14 genes.

reaction | equation | compartment | EC | gene rule | PMID
AHMMPS: 4-amino-5-hydroxymethyl-2-methylpyrimidine synthetase | 5-amino-1-(5-phospho-D-ribosyl)imidazole + Water → 4-Amino-5-hydroxymethyl-2-methylpyrimidine + glycolaldehyde + 0.5 O2 + hydrogenphosphate | cytosol | - | ABNIH19_RS29275 | -
HMPK1: hydroxymethylpyrimidine kinase (ATP) | 4-Amino-5-hydroxymethyl-2-methylpyrimidine + ATP → 4-Amino-2-methyl-5-phosphomethylpyrimidine + ADP + proton | cytosol | 2.7.1.49 | ABNIH19_RS24665 | -
PMPK: phosphomethylpyrimidine kinase | 4-Amino-2-methyl-5-phosphomethylpyrimidine + ATP → 2-Methyl-4-amino-5-hydroxymethylpyrimidine diphosphate + ADP | cytosol | 2.7.4.7 | 1094483.3.875_18.peg | -
TMPPP: thiamine-phosphate diphosphorylase | 2-Methyl-4-amino-5-hydroxymethylpyrimidine diphosphate + 4-Methyl-5-(2-phosphoethyl)-thiazole + proton → Diphosphate + Thiamin monophosphate | cytosol | 2.5.1.3 | ABNIH19_RS23225 | -
TMPK: thiamine-phosphate kinase | ATP + Thiamin monophosphate → ADP + Thiamine diphosphate | cytosol | 2.7.4.16 | ABNIH19_RS37085 | -
TMPPP_1: Thiamine-phosphate diphosphorylase | 2-Methyl-4-amino-5-hydroxymethylpyrimidine diphosphate + 4-Methyl-5-[2-(phosphonooxy)ethyl]-1,3-thiazole-2-carboxylate + 2 proton ⇌ Carbon dioxide + Diphosphate + Thiamin monophosphate | cytosol | - | 1094483.3.580_5.peg | -
AMPMS2: 4-amino-2-methyl-5-phosphomethylpyrimidine synthetase | 5-amino-1-(5-phospho-D-ribosyl)imidazole + Water + Nicotinamide adenine dinucleotide → 4-Amino-2-methyl-5-phosphomethylpyrimidine + 2 Formate + 3 proton + Nicotinamide adenine dinucleotide - reduced | cytosol | - | - | -
AMPMS3: 4-amino-2-methyl-5-phosphomethylpyrimidine synthetase | 5-amino-1-(5-phospho-D-ribosyl)imidazole + S-Adenosyl-L-methionine → 4-Amino-2-methyl-5-phosphomethylpyrimidine + carbon monoxide + 5-Deoxyadenosine + Formate + 2 proton + L-methionine | cytosol | - | 1094483.3.1819_16.peg | -
GLYO: Glycine oxidase | Glycine + O2 → Hydrogen peroxide + Iminoglycine | cytosol | 1.4.3.19 | 1094483.3.3201.peg | -
DXYTST: Thiazole synthase | 1-deoxy-D-xylulose 5-phosphate + Iminoglycine + Thiocarboxy-[ThiS protein] ⇌ 2-[(2R,5Z)-2-Carboxy-4-methylthiazol-5(2H)-ylidene]ethyl phosphate + 2 Water + proton + [ThiS protein] | cytosol | - | 1094483.3.1470.peg | -
GLYO1: Glycine oxidase | Glycine + Water + O2 → glyoxylate + Hydrogen peroxide + Ammonium | cytosol | 1.4.3.19, 1.4.3.3 | ABNIH19_RS36060 | -
HETZK: hydroxyethylthiazole kinase | 4-Methyl-5-(2-hydroxyethyl)-thiazole + ATP → 4-Methyl-5-(2-phosphoethyl)-thiazole + ADP + proton | cytosol | 2.7.1.50 | ABNIH19_RS26880 | -
THZPSN: thiazole phosphate synthesis | ATP + L-cysteine + 1-deoxy-D-xylulose 5-phosphate + L-tyrosine → 4-Hydroxy-benzyl alcohol + 4-Methyl-5-(2-phosphoethyl)-thiazole + L-alanine + AMP + Carbon dioxide + Water + proton + Diphosphate | cytosol | - | unknown genes and ABNIH19_RS27515 and unknown gene and ABNIH19_RS25115 and ABNIH19_RS27510 | -

Genes: ABNIH19_RS29275, 1094483.3.1819_16.peg, 1094483.3.1470.peg, 1094483.3.3201.peg, ABNIH19_RS36060, ABNIH19_RS26880, ABNIH19_RS24665, 1094483.3.875_18.peg, ABNIH19_RS27515, ABNIH19_RS25115, ABNIH19_RS27510, ABNIH19_RS37085, ABNIH19_RS23225, 1094483.3.580_5.peg